# Valine, leucine and isoleucine degradation - Wolbachia endosymbiont of Brugia pahangi
KEGG pathway web00280
Organism: Wolbachia endosymbiont of Brugia pahangi (Prokaryotes > Bacteria > Alphaproteobacteria > Wolbachia)
Derived from the reference map by orthology, which does not show that the pathway is active here.
Class: Metabolism > Amino acid metabolism

Reactions:
- Enzyme N6-(dihydrolipoyl)lysine => Enzyme N6-(lipoyl)lysine. Enzyme N6-(dihydrolipoyl)lysine + NAD+ <=> Enzyme N6-(lipoyl)lysine + NADH + H+ (R07618, EC 1.8.1.4). Catalysed by dihydrolipoyl dehydrogenase: WBP_0129, WBP_0131.
- Propanoyl-CoA => (S)-Methylmalonyl-CoA. ATP + Propanoyl-CoA + HCO3- <=> ADP + Orthophosphate + (S)-Methylmalonyl-CoA (R01859, EC 6.4.1.3). Catalysed by propionyl-CoA carboxylase alpha subunit: WBP_0280; propionyl-CoA carboxylase beta subunit: WBP_0095.
